# Cardiolipin Biosynthesis CL(18:1(9Z)/20:5(5Z,8Z,11Z,14Z,17Z)/20:3(11Z,14Z,17Z)/20:4(5Z,8Z,11Z,14Z)) (PW298900)

Organism: Mus musculus
Category: Metabolic
Propagated by homology from PW217529

## Description
Cardiolipin (CL) is an important component of the inner mitochondrial membrane where it constitutes about 20% of the total lipid composition. It is essential for the optimal function of numerous enzymes that are involved in mitochondrial energy metabolism (Wikipedia). Cardiolipin biosynthesis occurs mainly in the mitochondria, but there also exists an alternative synthesis route for CDP-diacylglycerol that takes place in the endoplasmic reticulum. This second route may supplement this pathway. All membrane-localized enzymes are coloured dark green in the image. First, dihydroxyacetone phosphate (or glycerone phosphate) from glycolysis is used by the cytosolic enzyme glycerol-3-phosphate dehydrogenase [NAD(+)] to synthesize sn-glycerol 3-phosphate. Second, the mitochondrial outer membrane enzyme glycerol-3-phosphate acyltransferase esterifies an acyl-group to the sn-1 position of sn-glycerol 3-phosphate to form 1-acyl-sn-glycerol 3-phosphate (lysophosphatidic acid or LPA). Third, the enzyme 1-acyl-sn-glycerol-3-phosphate acyltransferase converts LPA into phosphatidic acid (PA or 1,2-diacyl-sn-glycerol 3-phosphate) by esterifying an acyl-group to the sn-2 position of the glycerol backbone. PA is then transferred to the inner mitochondrial membrane to continue cardiolipin synthesis. Fourth, magnesium-dependent phosphatidate cytidylyltransferase catalyzes the conversion of PA into CDP-diacylglycerol. Fifth, CDP-diacylglycerol--glycerol-3-phosphate 3-phosphatidyltransferase synthesizes phosphatidylglycerophosphate (PGP). Sixth, phosphatidylglycerophosphatase and protein-tyrosine phosphatase dephosphorylates PGP to form phosphatidylglycerol (PG). Last, cardiolipin synthase catalyzes the synthesis of cardiolipin by transferring a phosphatidyl group from a second CDP-diacylglycerol to PG. It requires a divalent metal cation cofactor.

## Reactions among these elements
1. Dihydroxyacetone phosphate + NADH => Glycerol 3-phosphate + NAD; catalyst: Glycerol-3-phosphate dehydrogenase [NAD(+)], cytoplasmic (Gpd1)
2. CDP-DG(18:1(9Z)/20:5(5Z,8Z,11Z,14Z,17Z)) + Glycerol 3-phosphate => PGP(18:1(9Z)/20:5(5Z,8Z,11Z,14Z,17Z)) + Cytidine monophosphate; catalyst: CDP-diacylglycerol--glycerol-3-phosphate 3-phosphatidyltransferase, mitochondrial
3. Oleoyl-CoA + Glycerol 3-phosphate => Coenzyme A + LysoPA(18:1(9Z)/0:0); catalyst: Glycerol-3-phosphate acyltransferase (Gpam), glycerol-3-phosphate acyltransferase
4. LysoPA(18:1(9Z)/0:0) + Eicosapentaenoyl-CoA => Coenzyme A + PA(18:1(9Z)/20:5(5Z,8Z,11Z,14Z,17Z)); catalyst: 1-Acyl-sn-glycerol-3-phosphate acyltransferase epsilon

## Proteins
Glycerol-3-phosphate dehydrogenase [NAD(+)], cytoplasmic (Gpd1, P13707); Glycerol-3-phosphate dehydrogenase [NAD(+)], cytoplasmic (Gpd1, Q5DTS5); 1-Acyl-sn-glycerol-3-phosphate acyltransferase epsilon (Agpat5, Q9D1E8); 1-acyl-sn-glycerol-3-phosphate acyltransferase epsilon (Agpat5, Q8CGN6); Phosphatidate cytidylyltransferase 2 (Cds2, Q99L43); Phosphatidate cytidylyltransferase 2 (Cds2, Q6NSU1); CDP-diacylglycerol--glycerol-3-phosphate 3-phosphatidyltransferase, mitochondrial (Pgs1, Q8BHF7); CDP-diacylglycerol--glycerol-3-phosphate 3-phosphatidyltransferase, mitochondrial (Pgs1, Q8R4R7); Phosphatidylglycerophosphatase and protein-tyrosine phosphatase 1 (Ptpmt1, Q66GT5); Phosphatidylglycerophosphatase and protein-tyrosine phosphatase 1 (Ptpmt1, Q9D622); Glycerol-3-phosphate acyltransferase; Cardiolipin synthase

## Genes in the diagram
Gpam, Crls1

## Metabolites
CDP-DG(18:1(9Z)/20:5(5Z,8Z,11Z,14Z,17Z)); Coenzyme A; Cytidine monophosphate; Cytidine triphosphate; Dihydroxyacetone phosphate; Eicosapentaenoyl-CoA; Glycerol 3-phosphate; Hydrogen Ion; LysoPA(18:1(9Z)/0:0); NAD; NADH; Oleoyl-CoA; PA(18:1(9Z)/20:5(5Z,8Z,11Z,14Z,17Z)); PG(16:0/16:0); PGP(18:1(9Z)/20:5(5Z,8Z,11Z,14Z,17Z)); Phosphate; Pyrophosphate; Water